blankName (saracardoso/Metabolic_Models): Fatty acid biosynthesis (even-chain)
Organism: Homo sapiens
30 reactions and 6 genes.

- acetyl-[ACP] + H+ + malonyl-[ACP] -> [ACP] + acetoacetyl-[ACP] + CO2 in the cytosol. MAR02152 (EC 2.3.1.85, 2.3.1.179), encoded by OXSM or FASN. PMID 11750882, 4452359, 6137188, 7567999, 7834997, 8962082.
- acetoacetyl-[ACP] + H+ + NADPH -> (R)-3-hydroxybutanoyl-[ACP] + NADP+ in the cytosol. MAR02153 (EC 2.3.1.85, 2.3.1.86, 1.1.1.100), encoded by FASN. PMID 11750882, 4452359, 6137188, 7567999, 7834997, 8962082.
- (R)-3-hydroxybutanoyl-[ACP] -> but-2-enoyl-[ACP] + H2O in the cytosol. MAR02154 (EC 2.3.1.85, 4.2.1.59), encoded by FASN. PMID 6137188, 8962082.
- but-2-enoyl-[ACP] + H+ + NADPH -> butyryl-[ACP] + NADP+ in the cytosol. MAR02155 (EC 2.1.3.85, 1.3.1.39), encoded by PECR or MECR or FASN.
- butyryl-[ACP] + H+ + malonyl-[ACP] -> [ACP] + 3-oxohexanoyl-[ACP] + CO2 in the cytosol. MAR02156 (EC 2.3.1.85, 2.3.1.41, 2.3.1.179), encoded by OXSM or FASN. PMID 11750882, 4452359, 6137188, 7567999, 7834997, 8962082.
- 3-oxohexanoyl-[ACP] + H+ + NADPH -> D-3-hydroxyhexanoyl-[ACP] + NADP+ in the cytosol. MAR02157 (EC 2.3.1.85, 2.3.1.86, 1.1.1.100), encoded by FASN. PMID 11750882, 4452359, 6137188, 7567999, 7834997, 8962082.
- D-3-hydroxyhexanoyl-[ACP] -> (2E)-hexenoyl-[ACP] + H2O in the cytosol. MAR02158 (EC 2.3.1.85, 4.2.1.59), encoded by FASN. PMID 7567999.
- (2E)-hexenoyl-[ACP] + H+ + NADPH -> hexanoyl-[ACP] + NADP+ in the cytosol. MAR02159 (EC 2.3.1.85, 1.3.1.39), encoded by FASN. PMID 7567999.
- H+ + hexanoyl-[ACP] + malonyl-[ACP] -> [ACP] + 3-oxooctanoyl-[ACP] + CO2 in the cytosol. MAR02160 (EC 2.3.1.85, 2.3.1.41, 2.3.1.179), encoded by OXSM or FASN. PMID 11750882, 4452359, 6137188, 7567999, 7834997, 8962082.
- 3-oxooctanoyl-[ACP] + H+ + NADPH -> (R)-3-hydroxyoctanoyl-[ACP] + NADP+ in the cytosol. MAR02161 (EC 2.3.1.85, 2.3.1.86, 1.1.1.100), encoded by FASN. PMID 11750882, 4452359, 6137188, 7567999, 7834997, 8962082.
- (R)-3-hydroxyoctanoyl-[ACP] -> (2E)-octenoyl-[ACP] + H2O in the cytosol. MAR02162 (EC 2.3.1.85, 4.2.1.59), encoded by FASN. PMID 7567999.
- (2E)-octenoyl-[ACP] + H+ + NADPH -> NADP+ + octanoyl-[ACP] in the cytosol. MAR02163 (EC 2.3.1.85, 1.3.1.39), encoded by FASN. PMID 7567999.
- H+ + malonyl-[ACP] + octanoyl-[ACP] -> [ACP] + 3-oxodecanoyl-[ACP] + CO2 in the cytosol. MAR02164 (EC 2.3.1.85, 2.3.1.41, 2.3.1.179), encoded by OXSM or FASN. PMID 11750882, 4452359, 6137188, 7567999, 7834997, 8962082.
- 3-oxodecanoyl-[ACP] + H+ + NADPH -> (R)-3-hydroxydecanoyl-[ACP] + NADP+ in the cytosol. MAR02165 (EC 2.3.1.85, 2.3.1.86, 1.1.1.100), encoded by FASN. PMID 11750882, 4452359, 6137188, 7567999, 7834997, 8962082.
- (R)-3-hydroxydecanoyl-[ACP] -> (2E)-decenoyl-[ACP] + H2O in the cytosol. MAR02166 (EC 2.3.1.85, 4.2.1.59), encoded by FASN. PMID 7567999.
- (2E)-decenoyl-[ACP] + H+ + NADPH -> decanoyl-[ACP] + NADP+ in the cytosol. MAR02167 (EC 2.3.1.85, 1.3.1.39), encoded by FASN. PMID 7567999.
- decanoyl-[ACP] + H+ + malonyl-[ACP] -> [ACP] + 3-oxododecanoyl-[ACP] + CO2 in the cytosol. MAR02168 (EC 2.3.1.85, 2.3.1.41, 2.3.1.179), encoded by OXSM or FASN. PMID 11750882, 4452359, 6137188, 7567999, 7834997, 8962082.
- 3-oxododecanoyl-[ACP] + H+ + NADPH -> D-3-hydroxydodecanoyl-[ACP] + NADP+ in the cytosol. MAR02169 (EC 2.3.1.85, 2.3.1.86, 1.1.1.100), encoded by FASN. PMID 11750882, 4452359, 6137188, 7567999, 7834997, 8962082.
- D-3-hydroxydodecanoyl-[ACP] -> (2E)-dodecenoyl-[ACP] + H2O in the cytosol. MAR02170 (EC 2.3.1.85, 4.2.1.59), encoded by FASN. PMID 7567999.
- (2E)-dodecenoyl-[ACP] + H+ + NADPH -> dodecanoyl-[ACP] + NADP+ in the cytosol. MAR02171 (EC 2.3.1.85, 1.3.1.39), encoded by FASN. PMID 7567999.
- dodecanoyl-[ACP] + H+ + malonyl-[ACP] -> [ACP] + 3-oxotetradecanoyl-[ACP] + CO2 in the cytosol. MAR02173 (EC 2.3.1.85, 2.3.1.41, 2.3.1.179), encoded by OXSM or FASN. PMID 11750882, 4452359, 6137188, 7567999, 7834997, 8962082.
- 3-oxotetradecanoyl-[ACP] + H+ + NADPH -> HMA + NADP+ in the cytosol. MAR02174 (EC 2.3.1.85, 2.3.1.86, 1.1.1.100), encoded by FASN. PMID 11750882, 4452359, 6137188, 7567999, 7834997, 8962082.
- HMA -> (2E)-tetradecenoyl-[ACP] + H2O in the cytosol. MAR02175 (EC 2.3.1.85, 4.2.1.59), encoded by FASN. PMID 7567999.
- (2E)-tetradecenoyl-[ACP] + H+ + NADPH -> NADP+ + tetradecanoyl-[ACP] in the cytosol. MAR02176 (EC 2.3.1.85, 1.3.1.39), encoded by FASN. PMID 7567999.
- H+ + malonyl-[ACP] + tetradecanoyl-[ACP] -> [ACP] + 3-oxohexadecanoyl-[ACP] + CO2 in the cytosol. MAR02178 (EC 2.3.1.85, 2.3.1.41, 2.3.1.179), encoded by OXSM or FASN. PMID 11750882, 4452359, 6137188, 7567999, 7834997, 8962082.
- 3-oxohexadecanoyl-[ACP] + H+ + NADPH -> (R)-3-hydroxypalmitoyl-[ACP] + NADP+ in the cytosol. MAR02179 (EC 2.3.1.85, 2.3.1.86, 1.1.1.100), encoded by FASN. PMID 11750882, 4452359, 6137188, 7567999, 7834997, 8962082.
- (R)-3-hydroxypalmitoyl-[ACP] -> (2E)-hexadecenoyl-[ACP] + H2O in the cytosol. MAR02180 (EC 2.3.1.85, 4.2.1.59), encoded by FASN. PMID 7567999.
- (2E)-hexadecenoyl-[ACP] + H+ + NADPH -> hexadecanoyl-[ACP] + NADP+ in the cytosol. MAR02181 (EC 2.3.1.85, 1.3.1.39), encoded by FASN. PMID 7567999.
- acetyl-CoA + ATP + HCO3- -> ADP + H+ + malonyl-CoA + Pi in the cytosol. MAR04156 (EC 6.4.1.2), encoded by ACACB or ACACA. PMID 7732023, 16854592, 18455495, 10677481, 16721829, 17126822, 235695, 24055, 6116153, 6116159, 6116163, 6138355, 7732023, 9099716.
- acetyl-CoA + ATP + HCO3- -> ADP + H+ + malonyl-CoA + Pi in the mitochondria. MAR04295 (EC 6.4.1.2), encoded by ACACB. PMID 10677481, 16721829, 17126822, 235695, 24055, 6116153, 6116159, 6116163, 6138355, 7732023, 9099716.